One subsystem of Path2Models BMID000000142673, a genome-scale metabolic model of Listeria monocytogenes Finland 1998: 2 reactions and 1 gene.
The model assigns no subsystems; reactions are grouped by the KEGG pathway of their KEGG reaction, so a group may be only a fragment of its pathway. Arrows are two-way because the pipeline did not curate directions.

- H(+) + phosphoethanolamine + 1-O-(alk-1-enyl)-2-O-acylglycerol ⇌ 1-(alk-1-enyl)-2-acyl-sn-glycero-3-phosphoethanolamine + H2O in the intracellular. Plasmenylethanolamine ethanolamine phosphohydrolase (EC 3.1.4.3), encoded by LMLG_2380.
- H(+) + 1-(alk-1-enyl)-2-acyl-sn-glycero-3-phosphoethanolamine + CMP ⇌ 1-O-(alk-1-enyl)-2-O-acylglycerol + CDP-ethanolamine(1-) in the intracellular. R07384 (EC 2.7.8.1), encoded by LMLG_2380.

Subsystem: Ether lipid metabolism